Lipid A-core biosynthesis (E. coli K-12) in Pseudomonas putida KT2440
Subsystem of Generated from BioCyc Pathway/Genome Database (SystemsBioinformatics/pub-data), a genome-scale metabolic model of Pseudomonas putida KT2440. It holds 3 reactions and 4 genes.
The model file names no subsystems; reactions are grouped by the subsystem or pathway that their identifiers have in BiGG, VMH, KEGG or MetaCyc, so a group may be only a fragment of its pathway.

- glucosyl-(heptosyl)2-Kdo2-lipid A + ATP <-> glucosyl-(heptosyl)2-Kdo2-lipid A-phosphate + ADP + H+ in the CCO-CYTOSOL. RXN0-5121 (EC 2.7.1.-), encoded by PP_0344. BIOCYC: RXN0-5121
- heptosyl-Kdo2-lipid A + ADP-L-glycero-beta-D-manno-heptose <-> (heptosyl)2-Kdo2-lipid A + ADP + H+ in the CCO-CYTOSOL. heptosyltransferase II (LPS core synthesis) (EC 2.4.1.-), encoded by (PP_0341) or (PP_0342). BIOCYC: RXN0-5061
- UDP-alpha-D-glucose + galactosyl-(glucosyl)2-(heptosyl)3-Kdo2-lipid A-bisphosphate <-> galactosyl-(glucosyl)3-(heptosyl)3-Kdo2-lipid A-bisphosphate + UDP + H+ in the CCO-CYTOSOL. RXN0-5126 (EC 2.4.1.58), encoded by PP_0343. BIOCYC: RXN0-5126